iCHO2441 (HamedRst/GEM-engine): R Group Synthesis
Organism: an organism or community that the file does not name
50 reactions.
The model file names no subsystems; reactions are grouped by the subsystem or pathway that their identifiers have in BiGG, VMH, KEGG or MetaCyc, so a group may be only a fragment of its pathway.

1. R group artificial flux (ARTFR33)
   0.125 CoA [mitochondrion] + FADH2 [mitochondrion] + 11-octadecenoyl-CoA [cytosol] → FAD [mitochondrion] + 1.125 R group 3 Coenzyme A [cytosol]

2. R total flux (RTOT3)
   R group 3 Coenzyme A → Rtotalcoa c  (cytosol)

3. R group coenzyme a ligase (ARTCOAL1)
   H2O + Rtotalcoa c → H+ + CoA + Rtotal c  (cytosol)

4. R group to palmitate conversion (ARTPLM1)
   Rtotalcoa c ⇌ Palmitoyl-CoA (n-C16:0CoA)  (cytosol)

5. R group artificial flux (ARTFR11)
   Palmitoyl-CoA (n-C16:0CoA) → R group 1 Coenzyme A  (cytosol)

6. R total flux 3 position (RTOT_3)
   R group 1 Coenzyme A + R group 2 Coenzyme A → 2 Rtotal3coa c  (cytosol)

7. R group coenzyme a ligase (ARTCOAL3)
   H2O + Rtotal3coa c → H+ + CoA + R total 3 position  (cytosol)

8. R group to palmitate conversion (ARTPLM3)
   Rtotal3coa c ⇌ Palmitoyl-CoA (n-C16:0CoA)  (cytosol)

9. R group to palmitate conversion (ARTPLM2)
   Rtotal2coa c ⇌ Palmitoyl-CoA (n-C16:0CoA)  (cytosol)

10. R total flux (RTOT1)
   R group 1 Coenzyme A → Rtotalcoa c  (cytosol)

11. R group artificial flux (ARTFR43)
   0.125 CoA [mitochondrion] + FADH2 [mitochondrion] + 11-octadecenoyl-CoA [cytosol] → FAD [mitochondrion] + 1.125 R group 4 Coenzyme A [cytosol]

12. R total flux 2 position (RTOT_2)
   R group 4 Coenzyme A + R group 2 Coenzyme A → 2 Rtotal2coa c  (cytosol)

13. R group coenzyme a ligase (ARTCOAL2)
   H2O + Rtotal2coa c → H+ + CoA + R total 2 position  (cytosol)

14. R total flux (RTOT4)
   R group 4 Coenzyme A → Rtotalcoa c  (cytosol)

15. R group artificial flux (ARTFR51)
   0.5 CoA [mitochondrion] + tetracosanoyl-CoA(4-) [cytosol] → 1.5 R group 5 Coenzyme A [cytosol]

16. R total flux (RTOT5)
   R group 5 Coenzyme A → Rtotalcoa c  (cytosol)

17. R group artificial flux (C16:1) (ARTFR12)
   FADH2 [mitochondrion] + Hexadecenoyl-CoA (n-C16:1CoA) (n-7) [cytosol] → FAD [mitochondrion] + R group 1 Coenzyme A [cytosol]

18. R group artificial flux (ARTFR13)
   Tetradecanoyl-CoA (n-C14:0CoA) [cytosol] → 0.125 CoA [mitochondrion] + 0.875 R group 1 Coenzyme A [cytosol]

19. R group artificial flux (C18:3, n-3) (ARTFR202)
   H+ [mitochondrion] + NADPH(-4) [mitochondrion] + 0.125 CoA [mitochondrion] + 2 FADH2 [mitochondrion] + Alpha-Linolenoyl-CoA; (9Z,12Z,15Z)-9,12,15-Octadecatrienoyl CoA [cytosol] → NADP(-3) [mitochondrion] + 2 FAD [mitochondrion] + 1.125 R group 2 Coenzyme A [cytosol]

20. R total flux (RTOT2)
   R group 2 Coenzyme A → Rtotalcoa c  (cytosol)

21. R group artificial flux (ARTFR203)
   H+ [mitochondrion] + NADPH(-4) [mitochondrion] + 0.125 CoA [mitochondrion] + 2 FADH2 [mitochondrion] + Gamma-linolenoyl-CoA(4-); (6Z,9Z,12Z)-Octadecatrienoyl CoA [cytosol] → NADP(-3) [mitochondrion] + 2 FAD [mitochondrion] + 1.125 R group 2 Coenzyme A [cytosol]

22. R group artificial flux (ARTFR204)
   2 H+ [mitochondrion] + 2 NADPH(-4) [mitochondrion] + 0.125 CoA [mitochondrion] + 2 FADH2 [mitochondrion] + stearidonoyl-CoA [cytosol] → 2 NADP(-3) [mitochondrion] + 2 FAD [mitochondrion] + 1.125 R group 2 Coenzyme A [cytosol]

23. R group artificial flux (ARTFR205)
   H+ [mitochondrion] + NADPH(-4) [mitochondrion] + 0.25 CoA [mitochondrion] + 2 FADH2 [mitochondrion] + dihomo-gamma-linolenyl coenzyme A [cytosol] → NADP(-3) [mitochondrion] + 2 FAD [mitochondrion] + 1.25 R group 2 Coenzyme A [cytosol]

24. R group artificial flux (ARTFR206)
   2 H+ [mitochondrion] + 2 NADPH(-4) [mitochondrion] + 0.25 CoA [mitochondrion] + 2 FADH2 [mitochondrion] + Arachidonoyl-CoA(4-); all-cis-5,8,11,14-eicosatetraenoyl-CoA [cytosol] → 2 NADP(-3) [mitochondrion] + 2 FAD [mitochondrion] + 1.25 R group 2 Coenzyme A [cytosol]

25. R group artificial flux (ARTFR207)
   0.25 CoA [mitochondrion] + arachidyl coenzyme A [cytosol] → 1.25 R group 2 Coenzyme A [cytosol]

26. R group artificial flux (ARTFR208)
   2 H+ [mitochondrion] + 2 NADPH(-4) [mitochondrion] + 0.25 CoA [mitochondrion] + 3 FADH2 [mitochondrion] + Timnodonyl-CoA; cis-eicosa-5,8,11,14,17-pentaenoyl CoA [cytosol] → 2 NADP(-3) [mitochondrion] + 3 FAD [mitochondrion] + 1.25 R group 2 Coenzyme A [cytosol]

27. R group artificial flux (ARTFR209)
   2 H+ [mitochondrion] + 2 NADPH(-4) [mitochondrion] + 0.375 CoA [mitochondrion] + 2 FADH2 [mitochondrion] + adrenyl CoA; 7Z,10Z,13Z,16Z-docosatetraenoyl CoA [cytosol] → 2 NADP(-3) [mitochondrion] + 2 FAD [mitochondrion] + 1.375 R group 2 Coenzyme A [cytosol]

28. R group artificial flux (ARTFR210)
   H+ [mitochondrion] + NADPH(-4) [mitochondrion] + 0.125 CoA [mitochondrion] + FADH2 [mitochondrion] + linoleic coenzyme A; 9-cis,12-cis-Linoleic CoA [cytosol] → NADP(-3) [mitochondrion] + FAD [mitochondrion] + 1.125 R group 2 Coenzyme A [cytosol]

29. R group artificial flux (ARTFR211)
   2 H+ [mitochondrion] + 2 NADPH(-4) [mitochondrion] + 0.375 CoA [mitochondrion] + 3 FADH2 [mitochondrion] + clupanodonyl CoA; all-cis-7,10,13,16,19-docosapentaenoyl-CoA [cytosol] → 2 NADP(-3) [mitochondrion] + 3 FAD [mitochondrion] + 1.375 R group 2 Coenzyme A [cytosol]

30. R group artificial flux (ARTFR212)
   2 H+ [mitochondrion] + 2 NADPH(-4) [mitochondrion] + 0.375 CoA [mitochondrion] + 3 FADH2 [mitochondrion] + docosa-4,7,10,13,16-pentaenoyl coenzyme A [cytosol] → 2 NADP(-3) [mitochondrion] + 3 FAD [mitochondrion] + 1.375 R group 2 Coenzyme A [cytosol]

31. R group artificial flux (ARTFR213)
   3 H+ [mitochondrion] + 3 NADPH(-4) [mitochondrion] + 0.375 CoA [mitochondrion] + 3 FADH2 [mitochondrion] + Cervonyl CoA [cytosol] → 3 NADP(-3) [mitochondrion] + 3 FAD [mitochondrion] + 1.375 R group 2 Coenzyme A [cytosol]

32. R group artificial flux (ARTFR31)
   0.125 CoA [mitochondrion] + Stearoyl-CoA (n-C18:0CoA) [cytosol] → 1.125 R group 3 Coenzyme A [cytosol]

33. R group artificial flux (ARTFR32)
   0.125 CoA [mitochondrion] + FADH2 [mitochondrion] + 9-octadecenoyl-CoA; cis-9-Octadecenoyl-CoA [cytosol] → FAD [mitochondrion] + 1.125 R group 3 Coenzyme A [cytosol]

34. R group artificial flux (ARTFR34)
   0.125 CoA [mitochondrion] + 2 FADH2 [mitochondrion] + linoelaidyl coenzyme A; trans-9,trans-12-Linoleic CoA [cytosol] → 2 FAD [mitochondrion] + 1.125 R group 3 Coenzyme A [cytosol]

35. R group artificial flux (ARTFR41)
   FADH2 [mitochondrion] + Hexadecenoyl-CoA (n-C16:1CoA) (n-7) [cytosol] → FAD [mitochondrion] + R group 4 Coenzyme A [cytosol]

36. R group artificial flux (ARTFR42)
   0.125 CoA [mitochondrion] + FADH2 [mitochondrion] + 9-octadecenoyl-CoA; cis-9-Octadecenoyl-CoA [cytosol] → FAD [mitochondrion] + 1.125 R group 4 Coenzyme A [cytosol]

37. R group artificial flux (ARTFR44)
   0.125 CoA [mitochondrion] + 2 FADH2 [mitochondrion] + linoelaidyl coenzyme A; trans-9,trans-12-Linoleic CoA [cytosol] → 2 FAD [mitochondrion] + 1.125 R group 4 Coenzyme A [cytosol]

38. R group artificial flux (ARTFR45)
   0.5 CoA [mitochondrion] + FADH2 [mitochondrion] + nervonyl CoA; (Z)-Tetracos-15-enoyl CoA [cytosol] → FAD [mitochondrion] + 1.5 R group 4 Coenzyme A [cytosol]

39. R group artificial flux (ARTFR46)
   0.125 CoA [mitochondrion] + FADH2 [mitochondrion] + trans-2-octadecenoyl-CoA(4-) [cytosol] → FAD [mitochondrion] + 1.125 R group 4 Coenzyme A [cytosol]

40. R group artificial flux (ARTFR52)
   0.625 CoA [mitochondrion] + Hexacosanoyl-CoA (n-C26:0CoA) [cytosol] → 1.625 R group 5 Coenzyme A [cytosol]

41. R group artificial flux (ARTFR53)
   2 H+ [mitochondrion] + 2 NADPH(-4) [mitochondrion] + 0.25 CoA [mitochondrion] + 2 FADH2 [mitochondrion] + Eicosatetranoyl-coA; (8Z,11Z,14Z,17Z)-eicosatetraenoyl-CoA [cytosol] → 2 NADP(-3) [mitochondrion] + 2 FAD [mitochondrion] + 1.25 R group 5 Coenzyme A [cytosol]

42. R group artificial flux (ARTFR54)
   2 H+ [mitochondrion] + 2 NADPH(-4) [mitochondrion] + 0.5 CoA [mitochondrion] + 3 FADH2 [mitochondrion] + tetracosapentaenoyl CoA, n-6 [cytosol] → 2 NADP(-3) [mitochondrion] + 3 FAD [mitochondrion] + 1.5 R group 5 Coenzyme A [cytosol]

43. R group artificial flux (ARTFR55)
   2 H+ [mitochondrion] + 2 NADPH(-4) [mitochondrion] + 0.5 CoA [mitochondrion] + 3 FADH2 [mitochondrion] + (9Z,12Z,15Z,18Z,21Z)-tetracosapentaenoyl-CoA, n-3 [cytosol] → 2 NADP(-3) [mitochondrion] + 3 FAD [mitochondrion] + 1.5 R group 5 Coenzyme A [cytosol]

44. R group artificial flux (ARTFR56)
   2 H+ [mitochondrion] + 2 NADPH(-4) [mitochondrion] + 0.5 CoA [mitochondrion] + 2 FADH2 [mitochondrion] + tetracosatetraenoyl CoA [cytosol] → 2 NADP(-3) [mitochondrion] + 2 FAD [mitochondrion] + 1.5 R group 5 Coenzyme A [cytosol]

45. R group artificial flux (ARTFR57)
   3 H+ [mitochondrion] + 3 NADPH(-4) [mitochondrion] + 0.5 CoA [mitochondrion] + 3 FADH2 [mitochondrion] + Tetracosahexaenoyl-CoA; tetracosa-6,9,12,15,18,21-all-cis-hexaenoyl-CoA [cytosol] → 3 NADP(-3) [mitochondrion] + 3 FAD [mitochondrion] + 1.5 R group 5 Coenzyme A [cytosol]

46. R group artificial flux (ARTFR61)
   FADH2 [mitochondrion] + (E)-hexadec-2-enoyl-CoA(4-) [cytosol] → FAD [mitochondrion] + R group 6 Coenzyme A [cytosol]

47. R total flux (RTOT6)
   R group 6 Coenzyme A → Rtotalcoa c  (cytosol)

48. R group to palmitate conversion (ARTPLM1m)
   Rtotalcoa c ⇌ Palmitoyl-CoA (n-C16:0CoA)  (mitochondrion)

49. R group to palmitate conversion (ARTPLM2m)
   Rtotal2coa c ⇌ Palmitoyl-CoA (n-C16:0CoA)  (mitochondrion)

50. R group to palmitate conversion (ARTPLM3m)
   Rtotal3coa c ⇌ Palmitoyl-CoA (n-C16:0CoA)  (mitochondrion)